# Biosynthesis of cofactors - Acidithiobacillus sp. M4-SHS-6
KEGG pathway acms01240
Organism: Acidithiobacillus sp. M4-SHS-6 (Prokaryotes > Bacteria > other Pseudomonadota > Acidithiobacillus)
Projected from a reference pathway through KEGG orthologs, so not all of it need apply to this organism.
Only part of this genome's gene assignments is listed here.
Class: Pathway map

Pyrimidine ribonucleotide biosynthesis, UMP => UDP/UTP,CDP/CTP (module M00052, complete in this genome):
(1) UMP <=> UDP. ATP + UMP <=> ADP + UDP (R00158, EC 2.7.4.22). Catalysed by uridylate kinase: pyrH (ACJU26_07260).
(2) UDP <=> UTP. ATP + UDP <=> ADP + UTP (R00156, EC 2.7.4.6). Catalysed by nucleoside-diphosphate kinase: ndk (ACJU26_08495).
(3) UTP => CTP. ATP + UTP + Ammonia <=> ADP + Orthophosphate + CTP (R00571, EC 6.3.4.2). Catalysed by CTP synthase: ACJU26_04870. Alternatively: ATP + UTP + L-Glutamine + H2O <=> ADP + Orthophosphate + CTP + L-Glutamate (R00573, EC 6.3.4.2). Catalysed by CTP synthase: ACJU26_04870.
(4) CTP <=> CDP. ATP + CDP <=> ADP + CTP (R00570, EC 2.7.4.6). Catalysed by nucleoside-diphosphate kinase: ndk.

Adenine ribonucleotide biosynthesis, IMP => ADP,ATP (module M00049, complete in this genome):
(1) IMP => N6-(1,2-Dicarboxyethyl)-AMP. Reaction R01135.
(2) N6-(1,2-Dicarboxyethyl)-AMP => AMP. N6-(1,2-Dicarboxyethyl)-AMP <=> Fumarate + AMP (R01083, EC 4.3.2.2). Catalysed by adenylosuccinate lyase: purB (ACJU26_11935).
(3) AMP => ADP. Reaction R00127 or R00333.
(4) ADP => ATP. ATP + NDP <=> ADP + Nucleoside triphosphate (R00331, EC 2.7.4.6). Catalysed by nucleoside-diphosphate kinase: ndk.

Glutathione biosynthesis, glutamate => glutathione (module M00118, complete in this genome):
(1) L-Glutamate => gamma-L-Glutamyl-L-cysteine. ATP + L-Glutamate + L-Cysteine <=> ADP + Orthophosphate + gamma-L-Glutamyl-L-cysteine (R00894, EC 6.3.2.2). Catalysed by glutamate---cysteine ligase: gshA (ACJU26_00610).
(2) gamma-L-Glutamyl-L-cysteine => Glutathione. ATP + gamma-L-Glutamyl-L-cysteine + Glycine <=> ADP + Orthophosphate + Glutathione (R00497, EC 6.3.2.3). Catalysed by glutathione synthase: gshB (ACJU26_00615).

Lipoic acid biosynthesis, plants and bacteria, octanoyl-ACP => dihydrolipoyl-E2/H (module M00881, complete in this genome):
(1) Octanoyl-[acp] => [Lipoyl-carrier protein E2]-N6-octanoyl-L-lysine. Reaction R12427.
(2) [Lipoyl-carrier protein E2]-N6-octanoyl-L-lysine => Enzyme N6-(dihydrolipoyl)lysine. [Lipoyl-carrier protein E2]-N6-octanoyl-L-lysine + [Fe-S] cluster scaffold protein carrying a [4Fe-4S]2+ cluster + 2 S-Adenosyl-L-methionine + 2 Reduced [2Fe-2S] ferredoxin + 8 H+ <=> Enzyme N6-(dihydrolipoyl)lysine + [Fe-S] cluster scaffold protein + 2 Hydrogen sulfide + 4 Fe2+ + 2 L-Methionine + 2 5'-Deoxyadenosine + 2 Oxidized [2Fe-2S] ferredoxin (R12423, EC 2.8.1.8). Catalysed by lipoyl synthase: lipA (ACJU26_12455).
(3) From the substrate of step 1: Octanoyl-[acp] => [Glycine cleavage system H]-N6-octanoyl-L-lysine. Reaction R12428.
(4) [Glycine cleavage system H]-N6-octanoyl-L-lysine => Dihydrolipoylprotein. [Glycine cleavage system H]-N6-octanoyl-L-lysine + [Fe-S] cluster scaffold protein carrying a [4Fe-4S]2+ cluster + 2 S-Adenosyl-L-methionine + 2 Reduced [2Fe-2S] ferredoxin + 8 H+ <=> Dihydrolipoylprotein + [Fe-S] cluster scaffold protein + 2 Hydrogen sulfide + 4 Fe2+ + 2 L-Methionine + 2 5'-Deoxyadenosine + 2 Oxidized [2Fe-2S] ferredoxin (R12424, EC 2.8.1.8). Catalysed by lipoyl synthase: lipA.

Heme biosynthesis, plants and bacteria, glutamate => heme (module M00121, partly present):
(1) L-Glutamate => L-Glutamyl-tRNA(Glu). tRNA(Glu) + L-Glutamate + ATP <=> L-Glutamyl-tRNA(Glu) + Diphosphate + AMP (R05578, EC 6.1.1.17, 6.1.1.24). Catalysed by glutamyl-tRNA synthetase: gltX (ACJU26_01970); nondiscriminating glutamyl-tRNA synthetase: gltX (ACJU26_11410).
(2) L-Glutamyl-tRNA(Glu) => (S)-4-Amino-5-oxopentanoate. L-Glutamyl-tRNA(Glu) + NADPH + H+ <=> (S)-4-Amino-5-oxopentanoate + tRNA(Glu) + NADP+ (R04109, EC 1.2.1.70). Catalysed by glutamyl-tRNA reductase: hemA (ACJU26_13390).
(3) (S)-4-Amino-5-oxopentanoate => 5-Aminolevulinate. Reaction R02272.
(4) 5-Aminolevulinate => Porphobilinogen. 2 5-Aminolevulinate <=> Porphobilinogen + 2 H2O (R00036, EC 4.2.1.24). Catalysed by porphobilinogen synthase: hemB (ACJU26_15240).
(5) Porphobilinogen => Hydroxymethylbilane. 4 Porphobilinogen + H2O <=> Hydroxymethylbilane + 4 Ammonia (R00084, EC 2.5.1.61). Catalysed by hydroxymethylbilane synthase: hemC (ACJU26_15250).
(6) Hydroxymethylbilane => Uroporphyrinogen III. Reaction R03165.
(7) Uroporphyrinogen III => Coproporphyrinogen III. Uroporphyrinogen III <=> Coproporphyrinogen III + 4 CO2 (R03197, EC 4.1.1.37). Catalysed by uroporphyrinogen decarboxylase: hemE (ACJU26_04600).
(8) Coproporphyrinogen III => Protoporphyrinogen IX. Coproporphyrinogen III + Oxygen <=> Protoporphyrinogen IX + 2 CO2 + 2 H2O (R03220, EC 1.3.3.3). Catalysed by coproporphyrinogen III oxidase: hemF (ACJU26_04490). Alternatively: Coproporphyrinogen III + 2 S-Adenosyl-L-methionine <=> Protoporphyrinogen IX + 2 CO2 + 2 L-Methionine + 2 5'-Deoxyadenosine (R06895, EC 1.3.98.3). Catalysed by oxygen-independent coproporphyrinogen III oxidase: hemN (ACJU26_01030).
(9) Protoporphyrinogen IX => Protoporphyrin. Protoporphyrinogen IX + 3 Oxygen <=> Protoporphyrin + 3 Hydrogen peroxide (R03222, EC 1.3.3.4). Catalysed by protoporphyrinogen/coproporphyrinogen III oxidase: hemG (ACJU26_05245).
(10) Protoporphyrin => Heme. Reaction R00310.

De novo pyrimidine biosynthesis, glutamine (+ PRPP) => UMP (module M00051, partly present):
(1) L-Glutamine => Carbamoyl phosphate. 2 ATP + L-Glutamine + HCO3- + H2O <=> 2 ADP + Orthophosphate + L-Glutamate + Carbamoyl phosphate (R00575, EC 6.3.5.5). Catalysed by carbamoyl-phosphate synthase large subunit: carB (ACJU26_02945); carbamoyl-phosphate synthase small subunit: carA (ACJU26_02950).
(2) Carbamoyl phosphate => N-Carbamoyl-L-aspartate. Reaction R01397.
(3) N-Carbamoyl-L-aspartate => (S)-Dihydroorotate. Reaction R01993.
(4) (S)-Dihydroorotate => Orotate. (S)-Dihydroorotate + Quinone <=> Orotate + Hydroquinone (R01868, EC 1.3.5.2). Catalysed by dihydroorotate dehydrogenase: ACJU26_04485.
(5) Orotate + 5-Phospho-alpha-D-ribose 1-diphosphate => Orotidine 5'-phosphate. Orotidine 5'-phosphate + Diphosphate <=> Orotate + 5-Phospho-alpha-D-ribose 1-diphosphate (R01870, EC 2.4.2.10). Catalysed by orotate phosphoribosyltransferase: pyrE (ACJU26_10785).
(6) Orotidine 5'-phosphate => UMP. Orotidine 5'-phosphate <=> UMP + CO2 (R00965, EC 4.1.1.23). Catalysed by orotidine-5'-phosphate decarboxylase: pyrF (ACJU26_10790).

Pyridoxal phosphate biosynthesis, erythrose-4P => pyridoxal-P (module M00124, partly present):
(1) D-Erythrose 4-phosphate <=> 4-Phospho-D-erythronate. Reaction R01825.
(2) 4-Phospho-D-erythronate <=> 2-Oxo-3-hydroxy-4-phosphobutanoate. Reaction R04210.
(3) 2-Oxo-3-hydroxy-4-phosphobutanoate <=> O-Phospho-4-hydroxy-L-threonine. O-Phospho-4-hydroxy-L-threonine + 2-Oxoglutarate <=> 2-Oxo-3-hydroxy-4-phosphobutanoate + L-Glutamate (R05085, EC 2.6.1.52). Catalysed by phosphoserine aminotransferase: serC (ACJU26_10845).
(4) O-Phospho-4-hydroxy-L-threonine => 2-Amino-3-oxo-4-phosphonooxybutyrate. O-Phospho-4-hydroxy-L-threonine + NAD+ <=> 2-Amino-3-oxo-4-phosphonooxybutyrate + NADH + H+ (R05681, EC 1.1.1.262). Catalysed by 4-hydroxythreonine-4-phosphate dehydrogenase: pdxA (ACJU26_14920).
(5) 2-Amino-3-oxo-4-phosphonooxybutyrate => 3-Amino-2-oxopropyl phosphate. 2-Amino-3-oxo-4-phosphonooxybutyrate <=> 3-Amino-2-oxopropyl phosphate + CO2 (R07406, EC 1.1.1.262). Catalysed by 4-hydroxythreonine-4-phosphate dehydrogenase: pdxA.
(6) 3-Amino-2-oxopropyl phosphate => Pyridoxine phosphate. Reaction R05838.
(7) Pyridoxine phosphate => Pyridoxal phosphate. Pyridoxine phosphate + Oxygen <=> Hydrogen peroxide + Pyridoxal phosphate (R00278, EC 1.4.3.5). Catalysed by pyridoxamine 5'-phosphate oxidase: pdxH (ACJU26_02885).

C1-unit interconversion, prokaryotes (module M00140, partly present):
(1) Tetrahydrofolate => 5,10-Methylenetetrahydrofolate. 5,10-Methylenetetrahydrofolate + Glycine + H2O <=> Tetrahydrofolate + L-Serine (R00945, EC 2.1.2.1). Catalysed by glycine hydroxymethyltransferase: glyA (ACJU26_14175).
(2) 5,10-Methylenetetrahydrofolate <=> 5,10-Methenyltetrahydrofolate. 5,10-Methylenetetrahydrofolate + NADP+ <=> 5,10-Methenyltetrahydrofolate + NADPH (R01220, EC 1.5.1.5). Catalysed by methylenetetrahydrofolate dehydrogenase (NADP+) / methenyltetrahydrofolate cyclohydrolase: folD (ACJU26_07610).
(3) 5,10-Methenyltetrahydrofolate <=> 10-Formyltetrahydrofolate. 5,10-Methenyltetrahydrofolate + H2O <=> 10-Formyltetrahydrofolate + H+ (R01655, EC 3.5.4.9). Catalysed by methylenetetrahydrofolate dehydrogenase (NADP+) / methenyltetrahydrofolate cyclohydrolase: folD.
(4) 10-Formyltetrahydrofolate => Tetrahydrofolate. Reaction R00943.

Pantothenate biosynthesis, valine/L-aspartate => pantothenate (module M00119, partly present):
(1) L-Valine <=> 3-Methyl-2-oxobutanoic acid. Reaction R01214.
(2) 3-Methyl-2-oxobutanoic acid => 2-Dehydropantoate. 5,10-Methylenetetrahydrofolate + 3-Methyl-2-oxobutanoic acid + H2O <=> Tetrahydrofolate + 2-Dehydropantoate (R01226, EC 2.1.2.11). Catalysed by 3-methyl-2-oxobutanoate hydroxymethyltransferase: panB (ACJU26_10520).
(3) 2-Dehydropantoate => (R)-Pantoate. Reaction R02472.
(4) New starting compound: L-Aspartate => beta-Alanine. L-Aspartate <=> beta-Alanine + CO2 (R00489, EC 4.1.1.11). Catalysed by aspartate 1-decarboxylase: panD (ACJU26_00420).
(5) (R)-Pantoate + beta-Alanine => Pantothenate. ATP + (R)-Pantoate + beta-Alanine <=> AMP + Diphosphate + Pantothenate (R02473, EC 6.3.2.1). Catalysed by pantoate--beta-alanine ligase: panC (ACJU26_10525).

Biotin biosynthesis, pimeloyl-ACP/CoA => biotin (module M00123, partly present):
(1) Pimeloyl-[acyl-carrier protein] => 8-Amino-7-oxononanoate. Reaction R10124.
(2) New starting compound: Pimeloyl-CoA => 8-Amino-7-oxononanoate. Reaction R03210.
(3) 8-Amino-7-oxononanoate => 7,8-Diaminononanoate. S-Adenosyl-L-methionine + 8-Amino-7-oxononanoate <=> S-Adenosyl-4-methylthio-2-oxobutanoate + 7,8-Diaminononanoate (R03231, EC 2.6.1.62). Catalysed by adenosylmethionine---8-amino-7-oxononanoate aminotransferase: bioA (ACJU26_08520).
(4) 7,8-Diaminononanoate => Dethiobiotin. ATP + 7,8-Diaminononanoate + CO2 <=> ADP + Orthophosphate + Dethiobiotin (R03182, EC 6.3.3.3). Catalysed by dethiobiotin synthetase: bioD (ACJU26_14505).
(5) Dethiobiotin => Biotin. Dethiobiotin + Sulfur donor + 2 S-Adenosyl-L-methionine + 2 e- + 2 H+ <=> Biotin + 2 L-Methionine + 2 5'-Deoxyadenosine (R01078, EC 2.8.1.6). Catalysed by biotin synthase: bioB (ACJU26_14435).

Further reactions:
  Malonyl-[acyl-carrier protein] => Malonyl-[acp] methyl ester. S-Adenosyl-L-methionine + Malonyl-[acyl-carrier protein] <=> S-Adenosyl-L-homocysteine + Malonyl-[acp] methyl ester (R09543, EC 2.1.1.197). Catalysed by malonyl-CoA O-methyltransferase: bioC (ACJU26_14510).
  Malonyl-[acp] methyl ester => 3-Ketoglutaryl-[acp] methyl ester. Malonyl-[acp] methyl ester + Malonyl-[acyl-carrier protein] <=> 3-Ketoglutaryl-[acp] methyl ester + CO2 + Acyl-carrier protein (R10115, EC 2.3.1.179). Catalysed by 3-oxoacyl-[acyl-carrier-protein] synthase II: fabF (ACJU26_10095).
  Glutaryl-[acp] methyl ester => 3-Ketopimeloyl-[acp] methyl ester. Glutaryl-[acp] methyl ester + Malonyl-[acyl-carrier protein] <=> 3-Ketopimeloyl-[acp] methyl ester + CO2 + Acyl-carrier protein (R10119, EC 2.3.1.179). Catalysed by 3-oxoacyl-[acyl-carrier-protein] synthase II: fabF.
  GTP => 2,5-Diamino-6-(5-phospho-D-ribosylamino)pyrimidin-4(3H)-one. GTP + 4 H2O <=> Formate + 2,5-Diamino-6-(5-phospho-D-ribosylamino)pyrimidin-4(3H)-one + 2 Orthophosphate (R00425, EC 3.5.4.25). Catalysed by 3,4-dihydroxy 2-butanone 4-phosphate synthase / GTP cyclohydrolase II: ribB (ACJU26_14155).
  2,5-Diamino-6-(5-phospho-D-ribosylamino)pyrimidin-4(3H)-one => 5-Amino-6-(5'-phosphoribosylamino)uracil. 2,5-Diamino-6-(5-phospho-D-ribosylamino)pyrimidin-4(3H)-one + H2O <=> 5-Amino-6-(5'-phosphoribosylamino)uracil + Ammonia (R03459, EC 3.5.4.26). Catalysed by diaminohydroxyphosphoribosylaminopyrimidine deaminase / 5-amino-6-(5-phosphoribosylamino)uracil reductase: ribD (ACJU26_14165).
  5-Amino-6-(5'-phosphoribosylamino)uracil => 5-Amino-6-(5'-phospho-D-ribitylamino)uracil. 5-Amino-6-(5'-phospho-D-ribitylamino)uracil + NADP+ <=> 5-Amino-6-(5'-phosphoribosylamino)uracil + NADPH + H+ (R03458, EC 1.1.1.193). Catalysed by diaminohydroxyphosphoribosylaminopyrimidine deaminase / 5-amino-6-(5-phosphoribosylamino)uracil reductase: ribD.
  D-Ribulose 5-phosphate => L-3,4-Dihydroxybutan-2-one 4-phosphate. D-Ribulose 5-phosphate <=> L-3,4-Dihydroxybutan-2-one 4-phosphate + Formate (R07281, EC 4.1.99.12). Catalysed by 3,4-dihydroxy 2-butanone 4-phosphate synthase / GTP cyclohydrolase II: ribB.
  5-Amino-6-(1-D-ribitylamino)uracil + L-3,4-Dihydroxybutan-2-one 4-phosphate => 6,7-Dimethyl-8-(D-ribityl)lumazine. 5-Amino-6-(1-D-ribitylamino)uracil + L-3,4-Dihydroxybutan-2-one 4-phosphate <=> 6,7-Dimethyl-8-(D-ribityl)lumazine + 2 H2O + Orthophosphate (R04457, EC 2.5.1.78). Catalysed by 6,7-dimethyl-8-ribityllumazine synthase: ribE (ACJU26_14150).
  Aminoimidazole ribotide => 4-Amino-2-methyl-5-(phosphooxymethyl)pyrimidine. Aminoimidazole ribotide + S-Adenosyl-L-methionine <=> 4-Amino-2-methyl-5-(phosphooxymethyl)pyrimidine + 5'-Deoxyadenosine + L-Methionine + Formate + CO (R03472, EC 4.1.99.17). Catalysed by phosphomethylpyrimidine synthase: thiC (ACJU26_10340).
  Thiamin monophosphate => Thiamin diphosphate. ATP + Thiamin monophosphate <=> ADP + Thiamin diphosphate (R00617, EC 2.7.4.16). Catalysed by thiamine-monophosphate kinase: thiL (ACJU26_10400).
  2-Polyprenyl-6-hydroxyphenol => 2-Polyprenyl-6-methoxyphenol. 2-Polyprenyl-6-hydroxyphenol + S-Adenosyl-L-methionine <=> 2-Polyprenyl-6-methoxyphenol + S-Adenosyl-L-homocysteine (R08769, EC 2.1.1.222). Catalysed by 2-polyprenyl-6-hydroxyphenyl methylase / 3-demethylubiquinone-9 3-methyltransferase: ubiG (ACJU26_10605).
  3-Demethylubiquinol => Ubiquinol. S-Adenosyl-L-methionine + 3-Demethylubiquinol <=> S-Adenosyl-L-homocysteine + Ubiquinol (R12657, EC 2.1.1.64). Catalysed by 2-polyprenyl-6-hydroxyphenyl methylase / 3-demethylubiquinone-9 3-methyltransferase: ubiG.
  Coproporphyrinogen III => Coproporphyrin III. Coproporphyrinogen III + 3 Oxygen <=> Coproporphyrin III + 3 Hydrogen peroxide (R04178, EC 1.3.3.15). Catalysed by protoporphyrinogen/coproporphyrinogen III oxidase: hemG.
  Nicotinate D-ribonucleotide => Deamino-NAD+. ATP + Nicotinate D-ribonucleotide <=> Diphosphate + Deamino-NAD+ (R03005, EC 2.7.7.18). Catalysed by nicotinate-nucleotide adenylyltransferase: nadD (ACJU26_15590).
  Glycine => Iminoglycine. Glycine + Oxygen <=> Iminoglycine + Hydrogen peroxide (R07463, EC 1.4.3.19). Catalysed by glycine oxidase: thiO (ACJU26_08185).
  7,8-Dihydroneopterin => 6-(Hydroxymethyl)-7,8-dihydropterin. 7,8-Dihydroneopterin <=> Glycolaldehyde + 6-(Hydroxymethyl)-7,8-dihydropterin (R03504, EC 4.1.2.25). Catalysed by 7,8-dihydroneopterin aldolase/epimerase/oxygenase: folB (ACJU26_01000).
  6-(Hydroxymethyl)-7,8-dihydropterin => Dihydropteroate. 6-(Hydroxymethyl)-7,8-dihydropterin + 4-Aminobenzoate <=> Dihydropteroate + H2O (R03066, EC 2.5.1.15). Catalysed by dihydropteroate synthase: folP (ACJU26_02305).
  6-Hydroxymethyl-7,8-dihydropterin diphosphate => Dihydropteroate. 6-Hydroxymethyl-7,8-dihydropterin diphosphate + 4-Aminobenzoate <=> Diphosphate + Dihydropteroate (R03067, EC 2.5.1.15). Catalysed by dihydropteroate synthase: folP.
  D-Glucose 1-phosphate => UDP-glucose. UTP + D-Glucose 1-phosphate <=> Diphosphate + UDP-glucose (R00289, EC 2.7.7.9). Catalysed by UTP--glucose-1-phosphate uridylyltransferase: galU (ACJU26_02085).
  Pantetheine 4'-phosphate => Dephospho-CoA. ATP + Pantetheine 4'-phosphate <=> Diphosphate + Dephospho-CoA (R03035, EC 2.7.7.3). Catalysed by pantetheine-phosphate adenylyltransferase: coaD (ACJU26_13365).
  Iminoaspartate => Quinolinate. Quinolinate + 2 H2O + Orthophosphate <=> Iminoaspartate + Glycerone phosphate (R04292, EC 2.5.1.72). Catalysed by quinolinate synthase: nadA (ACJU26_15375).
  GTP => (8S)-3',8-Cyclo-7,8-dihydroguanosine 5'-triphosphate. GTP + S-Adenosyl-L-methionine + Reduced acceptor <=> (8S)-3',8-Cyclo-7,8-dihydroguanosine 5'-triphosphate + 5'-Deoxyadenosine + L-Methionine + Acceptor (R09394, EC 4.1.99.22). Catalysed by GTP 3',8-cyclase: moaA (ACJU26_12350).
  (8S)-3',8-Cyclo-7,8-dihydroguanosine 5'-triphosphate => Precursor Z. (8S)-3',8-Cyclo-7,8-dihydroguanosine 5'-triphosphate + H2O <=> Precursor Z + Diphosphate (R11372, EC 4.6.1.17). Catalysed by cyclic pyranopterin monophosphate synthase: moaC (ACJU26_12375).
  Molybdopterin => Adenylated molybdopterin. ATP + Molybdopterin <=> Diphosphate + Adenylated molybdopterin (R09726, EC 2.7.7.75). Catalysed by molybdopterin adenylyltransferase: moaB (ACJU26_00135).
  8-Amino-7-(carboxyamino)nonanoate => Dethiobiotin. 8-Amino-7-(carboxyamino)nonanoate + ATP <=> Dethiobiotin + ADP + Orthophosphate (R12934, EC 6.3.3.3). Catalysed by dethiobiotin synthetase: bioD.
  Chorismate => 4-Amino-4-deoxychorismate. Chorismate + L-Glutamine <=> 4-Amino-4-deoxychorismate + L-Glutamate (R01716, EC 2.6.1.85). Catalysed by para-aminobenzoate synthetase component I: pabB (ACJU26_05260).
  4-Amino-4-deoxychorismate => 4-Aminobenzoate. 4-Amino-4-deoxychorismate <=> 4-Aminobenzoate + Pyruvate (R05553, EC 4.1.3.38). Catalysed by 4-amino-4-deoxychorismate lyase: pabC (ACJU26_10090).
  GTP => 7,8-Dihydroneopterin 3'-triphosphate. GTP + H2O <=> 7,8-Dihydroneopterin 3'-triphosphate + Formate (R00424, EC 3.5.4.16). Catalysed by GTP cyclohydrolase IB: folE2 (ACJU26_08100).
  L-Methionine => S-Adenosyl-L-methionine. Orthophosphate + Diphosphate + S-Adenosyl-L-methionine <=> ATP + L-Methionine + H2O (R00177, EC 2.5.1.6). Catalysed by S-adenosylmethionine synthetase: metK (ACJU26_12600).
  Octanoic acid => [Lipoyl-carrier protein E2]-N6-octanoyl-L-lysine. ATP + Octanoic acid + Lipoyl-carrier protein E2 <=> [Lipoyl-carrier protein E2]-N6-octanoyl-L-lysine + AMP + Diphosphate (R12429, EC 6.3.1.20). Catalysed by lipoate---protein ligase: ACJU26_01130, ACJU26_12280.

Other genes on the map:
  folK (ACJU26_10510): 2-amino-4-hydroxy-6-hydroxymethyldihydropteridine diphosphokinase [K00950; EC 2.7.6.3]

Modules complete in this genome:
  Adenine ribonucleotide biosynthesis, IMP => ADP,ATP (M00049)
  Pyrimidine ribonucleotide biosynthesis, UMP => UDP/UTP,CDP/CTP (M00052)
  Glutathione biosynthesis, glutamate => glutathione (M00118)
  Coenzyme A biosynthesis, pantothenate => CoA (M00120)
  Pimeloyl-ACP biosynthesis, BioC-BioH pathway, malonyl-ACP => pimeloyl-ACP (M00572)
  Lipoic acid biosynthesis, plants and bacteria, octanoyl-ACP => dihydrolipoyl-E2/H (M00881)
